filtered-Reactions.tbl (DriesClose/Validation-PaRMMoSaHN): reductive acetyl coenzyme A pathway I (homoacetogenic bacteria)
Organism: an organism or community that the file does not name
3 reactions and 3 genes.

1. Formate:NADP+ oxidoreductase (rxn00103_c0), EC 1.17.1.10
   NADP + Formate -> CO2 + NADPH  (cytosol)
   Genes: BPNJPA_01530 and BPNJPA_04975

2. 5,10-methylenetetrahydrofolate:NADP+ oxidoreductase (rxn00907_c0), EC 1.5.1.5
   NADP + 5-10-Methylenetetrahydrofolate <-> NADPH + 5-10-Methenyltetrahydrofolate  (cytosol)
   Genes: BPNJPA_09025

3. 5,10-Methenyltetrahydrofolate 5-hydrolase(decyclizing) (rxn01211_c0), EC 3.5.4.9
   H2O + 5-10-Methenyltetrahydrofolate <-> H+ + 10-Formyltetrahydrofolate  (cytosol)
   Genes: BPNJPA_09025

Genes: BPNJPA_01530, BPNJPA_04975, BPNJPA_09025